# Lysine degradation - Rhodococcus sp. JS3073
KEGG pathway rhjs00310
Organism: Rhodococcus sp. JS3073 (Prokaryotes > Bacteria > Actinomycetota > Rhodococcus)
The steps and any description are KEGG's general ones. This genome's genes are matched to them by orthology.
Class: Metabolism > Amino acid metabolism

Lysine degradation, bacteria, L-lysine => glutarate => succinate/acetyl-CoA (module M00957, partly present):
(1) L-Lysine => 5-Aminopentanamide. L-Lysine + Oxygen <=> 5-Aminopentanamide + CO2 + H2O (R00449, EC 1.13.12.2). Catalysed by lysine 2-monooxygenase: OYT95_19840, OYT95_22175.
(2) 5-Aminopentanamide => 5-Aminopentanoate. 5-Aminopentanamide + H2O <=> 5-Aminopentanoate + Ammonia (R02273, EC 3.5.1.30). Catalysed by 5-aminopentanamidase: OYT95_19845.
(3) 5-Aminopentanoate <=> 5-Oxopentanoate. 5-Aminopentanoate + 2-Oxoglutarate <=> 5-Oxopentanoate + L-Glutamate (R02274, EC 2.6.1.48). Catalysed by 4-aminobutyrate aminotransferase / (S)-3-amino-2-methylpropionate transaminase / 5-aminovalerate transaminase: gabT (OYT95_08635), gabT (OYT95_20040), gabT (OYT95_22220).
(4) 5-Oxopentanoate <=> Glutarate. 5-Oxopentanoate + NAD+ + H2O <=> Glutarate + NADH + H+ (R02401, EC 1.2.1.20). Catalysed by succinate-semialdehyde dehydrogenase / glutarate-semialdehyde dehydrogenase: OYT95_02205, OYT95_08645, OYT95_08780, OYT95_14210, OYT95_17430, OYT95_20925, OYT95_22215, OYT95_28720, OYT95_34740, OYT95_40385.
(5) Glutarate + 2-Oxoglutarate => (S)-2-Hydroxyglutarate + Succinate. Reaction R12216. No gene is listed for this step.
(6) (S)-2-Hydroxyglutarate => 2-Oxoglutarate. Reaction R12217. No gene is listed for this step.
(7) From the product of step 4: Glutarate => Glutaryl-CoA. Reaction R13035. No gene is listed for this step.
(8) Glutaryl-CoA => Crotonoyl-CoA. Glutaryl-CoA + Electron-transferring flavoprotein <=> Crotonoyl-CoA + Reduced electron-transferring flavoprotein + CO2 (R02488, EC 1.3.8.6). Catalysed by glutaryl-CoA dehydrogenase: OYT95_01510, OYT95_27150, OYT95_35190.
(9) Crotonoyl-CoA => (S)-3-Hydroxybutanoyl-CoA. (S)-3-Hydroxybutanoyl-CoA <=> Crotonoyl-CoA + H2O (R03026, EC 4.2.1.17). Catalysed by enoyl-CoA hydratase: OYT95_01160, OYT95_01870, OYT95_01905, OYT95_04225, OYT95_16645, OYT95_23345, OYT95_30955; 3-hydroxyacyl-CoA dehydrogenase / enoyl-CoA hydratase / 3-hydroxybutyryl-CoA epimerase: OYT95_05975, OYT95_16045.
(10) (S)-3-Hydroxybutanoyl-CoA <=> Acetoacetyl-CoA. (S)-3-Hydroxybutanoyl-CoA + NAD+ <=> Acetoacetyl-CoA + NADH + H+ (R01975, EC 1.1.1.35). Catalysed by 3-hydroxyacyl-CoA dehydrogenase / enoyl-CoA hydratase / 3-hydroxybutyryl-CoA epimerase: OYT95_05975, OYT95_16045.
(11) Acetoacetyl-CoA => Acetyl-CoA. 2 Acetyl-CoA <=> CoA + Acetoacetyl-CoA (R00238, EC 2.3.1.9). Catalysed by acetyl-CoA C-acetyltransferase: OYT95_05980, OYT95_07440, OYT95_08170, OYT95_10250, OYT95_10615, OYT95_13335, OYT95_16050, OYT95_17710, OYT95_20295, OYT95_21020, OYT95_22895, OYT95_22905, OYT95_25950, OYT95_29335, OYT95_30520, OYT95_31380, OYT95_32085, OYT95_34845, OYT95_39290, OYT95_41560, OYT95_41885.

Further reactions:
* L-2-Aminoadipate 6-semialdehyde <=> L-2-Aminoadipate (R13037). Catalysed by L-aminoadipate-semialdehyde dehydrogenase: OYT95_05125, OYT95_21705.
* [Dihydrolipoyllysine-residue succinyltransferase] S-glutaryldihydrolipoyllysine => Glutaryl-CoA. Glutaryl-CoA + Enzyme N6-(dihydrolipoyl)lysine <=> CoA + [Dihydrolipoyllysine-residue succinyltransferase] S-glutaryldihydrolipoyllysine (R02571, EC 2.3.1.61). Catalysed by 2-oxoglutarate dehydrogenase E2 component (dihydrolipoamide succinyltransferase): OYT95_35355, OYT95_36415, OYT95_38405.
* Enzyme N6-(dihydrolipoyl)lysine => Enzyme N6-(lipoyl)lysine. Enzyme N6-(dihydrolipoyl)lysine + NAD+ <=> Enzyme N6-(lipoyl)lysine + NADH + H+ (R07618, EC 1.8.1.4). Catalysed by dihydrolipoyl dehydrogenase: lpdA (OYT95_10130), lpdA (OYT95_21090), lpdA (OYT95_21445), lpdA (OYT95_23610), lpdA (OYT95_27975).
* 5-Aminopentanal => 5-Aminopentanoate. 5-Aminopentanal + NAD+ + H2O <=> 5-Aminopentanoate + NADH + H+ (R12215, EC 1.2.1.19). Catalysed by aminobutyraldehyde dehydrogenase: OYT95_21910, OYT95_41150.
* L-3-Aminobutyryl-CoA => Crotonoyl-CoA. L-3-Aminobutyryl-CoA <=> Crotonoyl-CoA + Ammonia (R03030, EC 4.3.1.14). Catalysed by 3-aminobutyryl-CoA ammonia-lyase: OYT95_10030.
* 4-Trimethylammoniobutanal => 4-Trimethylammoniobutanoate. 4-Trimethylammoniobutanal + NAD+ + H2O <=> 4-Trimethylammoniobutanoate + NADH + H+ (R03283, EC 1.2.1.3). Catalysed by aldehyde dehydrogenase (NAD+): OYT95_00925, OYT95_01130, OYT95_02165, OYT95_10320, OYT95_10705, OYT95_13440, OYT95_15575, OYT95_21670, OYT95_22310, OYT95_22575, OYT95_22715, OYT95_22810, OYT95_23080, OYT95_23115, OYT95_23910, OYT95_24740, OYT95_29930, OYT95_35435, OYT95_35625, OYT95_36145, OYT95_37310, OYT95_38785, OYT95_38975, OYT95_39200, OYT95_40065, OYT95_40070, OYT95_40590, OYT95_42575.

Compounds on the reference map, across all species:
Acetyl-CoA; 2-Oxoglutarate; Glycine; Succinate; L-Lysine; Thiamin diphosphate; Butanoyl-CoA; Acetoacetate; 2-Oxoadipate; Acetoacetyl-CoA; L-Pipecolate; 5-Aminopentanoate; N6-(L-1,3-Dicarboxypropyl)-L-lysine; (S)-2,3,4,5-Tetrahydropyridine-2-carboxylate; Carnitine; Glutarate; Glutaryl-CoA; D-Lysine; Crotonoyl-CoA; L-2-Aminoadipate; 5-Aminopentanamide; (R)-2-Hydroxyglutarate; (3S)-3,6-Diaminohexanoate; (S)-3-Hydroxybutanoyl-CoA; 4-Trimethylammoniobutanal; 4-Trimethylammoniobutanoate; (3S,5S)-3,5-Diaminohexanoate; Procollagen 5-hydroxy-L-lysine; (3S)-3-Hydroxy-N6,N6,N6-trimethyl-L-lysine; Cadaverine; Protein lysine; N6-Acetyl-L-lysine; 5-Acetamidopentanoate; (S)-2-Hydroxyglutarate; 6-Amino-2-oxohexanoate; 5-Oxopentanoate; 5-Phosphooxy-L-lysine; (S)-5-Amino-3-oxohexanoic acid; N6,N6,N6-Trimethyl-L-lysine; D-Lysopine; L-2-Aminoadipate 6-semialdehyde; Delta1-Piperideine-2-carboxylate; 5-(D-Galactosyloxy)-L-lysine-procollagen; (2R,5S)-2,5-Diaminohexanoate; L-3-Aminobutyryl-CoA; Protein N6-methyl-L-lysine; Protein N6,N6-dimethyl-L-lysine; Protein N6,N6,N6-trimethyl-L-lysine; 6-Acetamido-2-oxohexanoate; 2-Amino-5-oxohexanoate; [Dihydrolipoyllysine-residue succinyltransferase] S-glutaryldihydrolipoyllysine; 5-Aminopentanal; Enzyme N6-(lipoyl)lysine; Enzyme N6-(dihydrolipoyl)lysine; L-Hydroxylysine; 4-Carboxy-1-hydroxybutyryl-ThPP

Related pathways:
* Citrate cycle (TCA cycle); Lysine biosynthesis; Penicillin and cephalosporin biosynthesis; Biotin metabolism
